# De Novo Triacylglycerol Biosynthesis TG(20:0/12:0/17:0) (SMP0104607, PW105648)

Organism: Rattus norvegicus
Category: Metabolite Pathway / Metabolic

## Summary
A triglyceride (TG, triacylglycerol, TAG, or triacylglyceride) is an ester derived from glycerol and three fatty acids. Triglycerides are the main constituents of body fat in humans and other animals, as well as vegetable fat. They are also present in the blood to enable the bidirectional transference of adipose fat and blood glucose from the liver, and are a major component of human skin oils (Wikipedia). De novo biosynthesis of triglycerides is also known as the phosphatidic acid pathway, and it is mainly associated with the liver and adipose tissue. All membrane-localized enzymes are coloured dark green in the image. First, dihydroxyacetone phosphate (or glycerone phosphate) from glycolysis is used by the cytosolic enzyme glycerol-3-phosphate dehydrogenase [NAD(+)] to synthesize sn-glycerol 3-phosphate. Second, the mitochondrial outer membrane enzyme glycerol-3-phosphate acyltransferase esterifies an acyl-group to the sn-1 position of sn-glycerol 3-phosphate to form 1-acyl-sn-glycerol 3-phosphate (lysophosphatidic acid or LPA). The next three steps are localized to the endoplasmic reticulum membrane. The enzyme 1-acyl-sn-glycerol-3-phosphate acyltransferase converts LPA into phosphatidic acid (1,2-diacyl-sn-glycerol 3-phosphate) by esterifying an acyl-group to the sn-2 position of the glycerol backbone. Next, magnesium-dependent phosphatidate phosphatase catalyzes the conversion of phosphatidic acid into diacylglycerol. Last, the enzyme diacylglycerol O-acyltransferase synthesizes triacylglycerol from diacylglycerol and a fatty acyl-CoA.

## Reactions and transport
1. NADH + Dihydroxyacetone phosphate + Hydrogen Ion => NAD + Glycerol 3-phosphate; catalyst: Glycerol-3-phosphate dehydrogenase [NAD(+)], cytoplasmic (Gpd1l)
2. Eicosanoyl-CoA + Glycerol 3-phosphate => Coenzyme A + LPA(20:0/0:0); catalyst: Glycerol-3-phosphate acyltransferase 2, mitochondrial (Gpat2)
3. Transport: LPA(20:0/0:0) [Mitochondrial Outer Membrane] => LPA(20:0/0:0) [Endoplasmic Reticulum Membrane]
4. LPA(20:0/0:0) + Lauroyl-CoA => Coenzyme A + PA(20:0/12:0); catalyst: 1-acylglycerol-3-phosphate O-acyltransferase 1
5. Water + PA(20:0/12:0) => DG(20:0/12:0/0:0) + Phosphate; catalyst: Lipin 2
6. Heptadecanoyl-CoA + DG(20:0/12:0/0:0) => TG(20:0/12:0/17:0) + Coenzyme A; catalyst: Diacylglycerol O-acyltransferase (Dgat1)

## Linked pathways
Glycolysis via Dihydroxyacetone phosphate

## Proteins
Glycerol-3-phosphate dehydrogenase [NAD(+)] (Gpd1l, D3ZAP9); Glycerol-3-phosphate acyltransferase 2, mitochondrial (Gpat2, D3ZI76); 1-acylglycerol-3-phosphate O-acyltransferase 1; Lipin 2; Diacylglycerol O-acyltransferase 1 (Dgat1, Q9ERM3)

## Metabolites
Coenzyme A; DG(20:0/12:0/0:0); Dihydroxyacetone phosphate; Eicosanoyl-CoA; Glycerol 3-phosphate; Heptadecanoyl-CoA; Hydrogen Ion; LPA(20:0/0:0); Lauroyl-CoA; NAD; NADH; PA(20:0/12:0); Phosphate; TG(20:0/12:0/17:0); Water

## References
PMID 15057822, PMID 22673903